One subsystem of 817.0 (lanl/friendlyNets), a genome-scale metabolic model of Bacteroides fragilis: 3 reactions.
The model file names no subsystems; reactions are grouped by the subsystem or pathway that their identifiers have in BiGG, VMH, KEGG or MetaCyc, so a group may be only a fragment of its pathway.

reaction | equation | compartment | EC | gene rule | PMID
RXN-8629 | DIHYDROLIPOYL-GCVH + NAD => PROTEIN-LIPOYLLYSINE + NADH + H+ | cytosol | 1.8.1.4 | - | -
glycine:H-protein-lipoyllysine oxidoreductase (decarboxylating, acceptor-amino-methylating) | Glycine + H+ + PROTEIN-LIPOYLLYSINE => CO2 + AMINOMETHYLDIHYDROLIPOYL-GCVH | cytosol | 1.4.4.2 | - | -
[protein]-8-S-aminomethyldihydrolipoyllysine:tetrahydrofolate aminomethyltransferase (ammonia-forming) | AMINOMETHYLDIHYDROLIPOYL-GCVH + Tetrahydrofolate => NH3 + 5-10-Methylenetetrahydrofolate + DIHYDROLIPOYL-GCVH | cytosol | 2.1.2.10 | - | -

Subsystem: glycine biosynthesis II